Opt208964_1_SEED_model (binfalse/BiVeS-SBML): Amino sugar and nucleotide sugar metabolism
Organism: an organism or community that the file does not name
10 reactions and 9 genes.
The model file names no subsystems; reactions are grouped by the subsystem or pathway that their identifiers have in BiGG, VMH, KEGG or MetaCyc, so a group may be only a fragment of its pathway.

1. D-Glucosamine 1-phosphate 1,6-phosphomutase, EC 5.4.2.2
   D-Glucosamine1-phosphate <=> D-Glucosamine phosphate  (cytosol)
   Genes: 0000000.0.peg.4747

2. D-Glucosamine-6-phosphate ketol-isomerase(deaminating), EC 3.5.99.6
   H2O + D-Glucosamine phosphate => NH3 + D-fructose-6-phosphate  (cytosol)
   Genes: 0000000.0.peg.3758

3. N-Acetyl-D-glucosamine-6-phosphate amidohydrolase, EC 3.5.1.25
   H2O + N-Acetyl-D-glucosamine 6-phosphate <=> Acetate + D-Glucosamine phosphate  (cytosol)
   Genes: 0000000.0.peg.3757

4. Acetyl-CoA:D-glucosamine-1-phosphate N-acetyltransferase, EC 2.3.1.4
   D-Glucosamine1-phosphate + Acetyl-CoA => H+ + N-Acetyl-D-glucosamine1-phosphate + CoA  (cytosol)
   Genes: 0000000.0.peg.5549

5. UTP:N-acetyl-alpha-D-glucosamine-1-phosphate uridylyltransferase, EC 2.7.7.23
   N-Acetyl-D-glucosamine1-phosphate + UTP <=> PPi + UDP-N-acetylglucosamine  (cytosol)
   Genes: 0000000.0.peg.5549

6. UDP-N-acetyl-D-glucosamine 4-epimerase, EC 5.1.3.7
   UDP-N-acetylglucosamine <=> UDP-N-acetyl-D-galactosamine  (cytosol)
   Genes: 0000000.0.peg.3146 and 0000000.0.peg.4067

7. UDP-N-acetyl-D-glucosamine 2-epimerase, EC 5.1.3.14
   UDP-N-acetylglucosamine <=> UDP-N-acetyl-D-mannosamine  (cytosol)
   Genes: 0000000.0.peg.3148

8. Phosphoenolpyruvate:UDP-N-acetyl-D-glucosamine, EC 2.5.1.7
   Phosphoenolpyruvate + UDP-N-acetylglucosamine <=> UDP-N-acetylglucosamine enolpyruvate + H+ + Phosphate  (cytosol)
   Genes: 0000000.0.peg.4450

9. UDP-N-acetylmuramate:NADP+ oxidoreductase, EC 1.1.1.158
   UDP-N-acetylglucosamine enolpyruvate + H+ + NADPH => UDP-MurNAc + NADP  (cytosol)
   Genes: 0000000.0.peg.2977

10. UDP-N-acetyl-D-glucosamine 2-epimerase, EC 5.1.3.14
   H2O + UDP-N-acetylglucosamine <=> UDP + N-Acetyl-D-mannosamine  (cytosol)
   Genes: 0000000.0.peg.3148